Generated by homology with MetaCyc database (JunGeng/Microbiota-D3): photosynthetic 3-hydroxybutanoate biosynthesis (engineered)
Organism: Veillonella parvula DSM 2008
3 reactions and 4 genes.

- 2-phospho-D-glycerate ⇌ 3-phospho-D-glycerate in the system. 2,3-bisphosphoglycerate-independent phosphoglycerate mutase;2,3-bisphosphoglycerate-dependent phosphoglycerate mutase;cofactor-independent phosphoglycerate mutase (EC 5.4.2.12), encoded by cobC or gpmI.
- 2-phospho-D-glycerate ⇌ phosphoenolpyruvate + H2O in the system. enolase;phosphoglycerate enolase;phosphopyruvate hydratase (EC 4.2.1.11), encoded by eno.
- ADP + phosphoenolpyruvate + H+ → ATP + pyruvate in the system. pyruvate kinase (EC 2.7.1.40), encoded by pyk.